A KEGG organism pathway
Organism: Rhizobium sp. BT03 (Prokaryotes > Bacteria > Alphaproteobacteria > Rhizobium)
Derived from the reference map by orthology, which does not show that the pathway is active here.
Only part of this genome's gene assignments is listed here.

Reactions
Homogentisate => 4-Maleylacetoacetate. Homogentisate + Oxygen <=> 4-Maleylacetoacetate (R02519, EC 1.13.11.5). Catalysed by homogentisate 1,2-dioxygenase: hmgA (QMO80_000824).
4-Maleylacetoacetate <=> 4-Fumarylacetoacetate (R03181, EC 5.2.1.2). Catalysed by maleylacetoacetate isomerase: maiA (QMO80_000143), maiA (QMO80_000822).
Lactoyl-CoA => (S)-Lactate. Lactoyl-CoA + Acetate <=> (S)-Lactate + Acetyl-CoA (R05508, EC 2.8.3.1). Catalysed by propionate CoA-transferase: QMO80_000856.
Acrylonitrile => Acrylamide. Acrylamide <=> Acrylonitrile + H2O (R05379, EC 4.2.1.84). Catalysed by nitrile hydratase subunit alpha: nthA (QMO80_004112); nitrile hydratase subunit beta: nthB (QMO80_004113).
Phenylacetonitrile => 2-Phenylacetamide. Phenylacetonitrile + H2O <=> 2-Phenylacetamide (R07854, EC 4.2.1.84). Catalysed by nitrile hydratase subunit alpha: nthA; nitrile hydratase subunit beta: nthB.

This pathway is Styrene degradation - Rhizobium sp. BT03.
KEGG pathway rhiz00643
Class: Metabolism > Xenobiotics biodegradation and metabolism
